One subsystem of Genome-scale model of Yarrowia lipolytica W29 (yhong075-sketch/iyali26_gem), a genome-scale metabolic model of Yarrowia lipolytica: 28 reactions and 37 genes.

reaction | equation | compartment | EC | gene rule | PMID
glycerol-3-phosphate/dihydroxyacetone phosphate acyltransferase | acyl-CoA + glycerol 3-phosphate → CoA + 1-acyl-sn-glycerol 3-phosphate | lipid particle | 2.3.1.15 | YALI1_C00230g [YALI1C00230g] | -
DGPP phosphatase | H2O + 1,2-diacylglycerol 3-diphosphate → H+_p+1 + phosphate + phosphatidate | vacuolar membrane | - | YALI1_B19107g [YALI1B19107g] | -
diacylglycerol pyrophosphate phosphatase | H2O + phosphatidate → phosphate + diglyceride | vacuolar membrane | 3.1.3.4 | YALI1_B19107g [YALI1B19107g] | -
DAG lipase, mitochondrion | H2O + diglyceride → H+_p+1 + 1-monoglyceride + fatty acid | mitochondria | - | YALI1_E37118g [YALI1E37118g] | -
diacylglycerol pyrophosphate phosphatase | phosphatidate + H2O → phosphate + diglyceride | endosomal membrane | 3.1.3.4 | YALI1_D35593g [YALI1D35593g] | -
PC diacylglycerol acyltransferase | phosphatidylcholine + diglyceride ⇌ triglyceride + 1-acylglycerophosphocholine | endosomal membrane | 2.3.1.158 | COBRAProtein908 [YALI1E20049g] | -
diacylglycerol acyltransferase | acyl-CoA + diglyceride → CoA + triglyceride | endosomal membrane | 2.3.1.20 | COBRAProtein927 [YALI1E38810g] | - Closed in the default model.
diacylglycerol pyrophosphate phosphatase | H2O + phosphatidate → phosphate + diglyceride | Golgi membrane | 3.1.3.4 | YALI1_B19107g [YALI1B19107g] | - Closed in the default model.
extracellular tributyrin hydrolysis | H2O + tributyrin → butyrate + dibutyrin | extracellular | 3.1.1.3 | LIP2 [YALI1A21372g] | -
extracellular dibutyrin hydrolysis | H2O + dibutyrin → butyrate + monobutyrate | extracellular | 3.1.1.34 | LIP2 [YALI1A21372g] | -
extracellular monobutyrate hydrolysis | H2O + monobutyrate → glycerol + butyrate | extracellular | - | COBRAProtein956 [YALI1D24333g] and COBRAProtein955 [YALI1B12489g] | -
D-Glyceraldehyde:NAD+ oxidoreductase | NADH + D-glyceraldehyde ⇌ NAD + glycerol | cytoplasm | 1.2.1.3 | YALI1_B02194g [YALI1B02194g] or YALI1_C04093g [YALI1C04093g] or COBRAProtein147 [YALI1E00588g] or YALI1_F31215g [YALI1F31215g] | -
glycerol dehydrogenase (NADP-dependent) | NADP(+)_C21H28N7O17P3 + glycerol → H+_p+1 + NADPH + glycerone | cytoplasm | 1.1.1.156 | YALI1_A21000g [YALI1A21000g] or COBRAProtein124 [YALI1A15863g] or YALI1_B09211g [YALI1B09211g] or YALI1_B28394g [YALI1B28394g] or YALI1_C12619g [YALI1C12619g] or YALI1_C18771g [YALI1C18771g] or YALI1_D05111g [YALI1D05111g] or YALI1_E22041g [YALI1E22041g] or YALI1_F10224g [YALI1F10224g] or COBRAProtein136 [YALI1F24773g] | -
alcohol dehydrogenase (glycerol, NADP) | H+_p+1 + NADPH + D-glyceraldehyde → NADP(+)_C21H28N7O17P3 + glycerol | cytoplasm | 1.2.1.3, 1.1.1.2, 1.1.1.21, 1.1.1.372, 1.1.1.72 | YALI1_C353g [YALI1C353g] or YALI1_B20108g [YALI1B20108g] or YALI1_A21000g [YALI1A21000g] or COBRAProtein124 [YALI1A15863g] or YALI1_B09211g [YALI1B09211g] or YALI1_B28394g [YALI1B28394g] or YALI1_C12619g [YALI1C12619g] or YALI1_C18771g [YALI1C18771g] or YALI1_D05111g [YALI1D05111g] or YALI1_E22041g [YALI1E22041g] or YALI1_F10224g [YALI1F10224g] or COBRAProtein136 [YALI1F24773g] or YALI1_D09870g [YALI1D09870g] | -
glycerol kinase | ATP + glycerol → ADP + glycerol 3-phosphate | cytoplasm | 2.7.1.30 | YALI1_F00654g [YALI1F00654g] | -
dihydroxyacetone kinase | ATP + glycerone → 2 H+_p+1 + ADP + dihydroxyacetone phosphate | cytoplasm | 2.7.1.29 | YALI1_F12917g [YALI1F12917g] or YALI1_E24532g [YALI1E24532g] | -
ATP:glycerone phosphotransferase | ATP + glycerone → H+_p+1 + ADP + Glyceron phosphate | cytoplasm | 2.7.1.29 | YALI1_F02508g [YALI1F02508g] or YALI1_F12917g [YALI1F12917g] | -
D-Glyceraldehyde:NAD+ oxidoreductase | H2O + NAD + D-glyceraldehyde → H+_p+1 + NADH + D-glycerate | cytoplasm | 1.2.1.3 | YALI1_B02194g [YALI1B02194g] or YALI1_C04093g [YALI1C04093g] or COBRAProtein147 [YALI1E00588g] or YALI1_F31215g [YALI1F31215g] | -
ATP:(R)-glycerate 3-phosphotransferase | ATP + D-glycerate → ADP + 3-phosphoglycerate | cytoplasm | 2.7.1.31 | COBRAProtein1011 [YALI1A03210g] | -
diacylglycerol pyrophosphate phosphatase, yeast-specific | H2O + phosphatidate → phosphate + 1,2-Diacyl-sn-glycerol | cytoplasm | - | YALI1_D35593g [YALI1D35593g] | -
Triacyglycerol synthesis | 0.27 palmitoyl-CoA + 0.05 stearoyl-CoA + 0.06 lauroyl-CoA + 0.1 myristoyl-CoA + 0.09 oleoyl-CoA + 0.24 linoleoyl-CoA + 0.01 1,2-Diacyl-sn-glycerol + 0.17 Hexadecenoyl-CoA + 0.02 Decanoyl-CoA → CoA + 0.01 triglyceride | cytoplasm | - | COBRAProtein1026 [YALI1D10264g] | -
triolein hydrolysis | triolein + 3 H2O → glycerol + 3 oleate | extracellular | - | LIP2 [YALI1A21372g] | -
triacylglycerol lipase | H2O + triglyceride → H+_p+1 + fatty acid + diglyceride | lipid particle | 3.1.1.3, 3.1.1.- | YALI1_D21511g [YALI1D21511g] or YALI1_F13550g [YALI1F13550g] | -
DAG lipase, lipid particle | H2O + diglyceride → H+_p+1 + fatty acid + 1-monoglyceride | lipid particle | 3.1.1.- | COBRAProtein924 [YALI1D20257g] | -
MAG lipase | H2O + 1-monoglyceride → H+_p+1 + glycerol + fatty acid | lipid particle | - | YALI1_C20224g [YALI1C20224g] | -
diacylglycerol acyltransferase | acyl-CoA + diglyceride ⇌ CoA + triglyceride | lipid particle | 2.3.1.20 | COBRAProtein927 [YALI1E38810g] | -
acyl-CoA:1,2-diacyl-sn-glycerol O-acyltransferase | Acyl-coA + 1,2-Diacyl-sn-glycerol → CoA + Triacylglycerol | endoplasmic reticulum | 2.3.1.20 | COBRAProtein1026 [YALI1D10264g] | -
triacylglycerol acylhydrolase | H2O + Triacylglycerol → 1,2-Diacyl-sn-glycerol + Hexadecanoic acid | endoplasmic reticulum | 3.1.1.-, 3.1.1.3 | YALI1_D21511g [YALI1D21511g] or COBRAProtein956 [YALI1D24333g] or YALI1_E37118g [YALI1E37118g] or YALI1_F13550g [YALI1F13550g] or COBRAProtein1041 [YALI1F09433g] | -

Genes: YALI1_C353g, YALI1_B20108g, YALI1_A21000g, COBRAProtein124, YALI1_B09211g, YALI1_B28394g, YALI1_C12619g, YALI1_C18771g, YALI1_D05111g, YALI1_E22041g, YALI1_F10224g, COBRAProtein136, YALI1_D09870g, YALI1_F12917g, YALI1_E24532g, YALI1_F00654g, YALI1_C00230g, YALI1_D21511g, YALI1_F13550g, COBRAProtein908, YALI1_B19107g, COBRAProtein924, YALI1_E37118g, YALI1_C20224g, COBRAProtein927, YALI1_D35593g, LIP2, COBRAProtein956, COBRAProtein955, YALI1_B02194g, YALI1_C04093g, COBRAProtein147, YALI1_F31215g, YALI1_F02508g, COBRAProtein1011, COBRAProtein1026, COBRAProtein1041

Subsystem: Glycerolipid metabolism